Glyoxylate and dicarboxylate metabolism in Lactococcus garvieae LG9
Subsystem of AGORA2 Lactococcus garvieae LG9, a genome-scale metabolic model of Lactococcus garvieae LG9, version 2.01. It holds 4 reactions and 4 genes.
Reactions are grouped by the subsystem they have in other AGORA2 strains.

- 2-Hydroxy-3-oxoadipate + CO2 <=> 2-Oxoglutarate + glyoxylate + H+ in the cytoplasm. 2-Hydroxy-3-oxoadipate glyoxylate-lyase (carboxylating), encoded by KS5_RS0105580.
- 2-Hydroxy-3-oxopropanoate + H+ + NADH => D-glycerate + NAD+ in the cytoplasm. tartronate semialdehyde reductase irreversible, encoded by KS5_RS0101610 or KS5_RS0101610.
- ATP + D-glycerate => D-Glycerate 2-phosphate + ADP + H+ in the cytoplasm. Glycerate Kinase (EC 2.7.1.165, 2.7.1.31), encoded by KS5_RS0106925 or WP_019299113.1. KEGG R08572; MetaNetX MNXR100329.
- 2-Hydroxy-3-oxopropanoate + H+ + NADPH <=> D-glycerate + NADP+ in the cytoplasm. tartronate semialdehyde reductase, NADP (EC 1.1.1.60), encoded by KS5_RS0101610 or KS5_RS0101610. MetaNetX MNXR6034.

Genes: KS5_RS0105580, KS5_RS0106925, WP_019299113.1, KS5_RS0101610